KBase model GCF_001578185.1: Thiamine metabolism
Organism: Peribacillus simplex
8 reactions and 9 genes.
The model file names no subsystems; reactions are grouped by the subsystem or pathway that their identifiers have in BiGG, VMH, KEGG or MetaCyc, so a group may be only a fragment of its pathway.

reaction | equation | compartment | EC | gene rule | PMID
rxn07295_c0: glycine oxidase | Glycine → 3 H+ + Iminoglycine | cytosol | 1.4.3.19 | UP17_RS10580 | -
rxn00440_c0: ATP:thiamine diphosphotransferase | ATP + Thiamin ⇌ AMP + TPP + H+ | cytosol | 2.7.6.2 | UP17_RS07530 | -
rxn01537_c0: Thiamin hydrolase | H2O + Thiamin ⇌ H+ + Toxopyrimidine + 4-Methyl-5--2-hydroxyethyl-thiazole | cytosol | 3.5.99.2 | UP17_RS06445 and UP17_RS10555 | -
rxn02484_c0: ATP:4-amino-5-hydroxymethyl-2-methylpyrimidine 5-phosphotransferase | ATP + Toxopyrimidine ⇌ ADP + H+ + 4-Amino-5-phosphomethyl-2-methylpyrimidine | cytosol | 2.7.1.49 | UP17_RS06435 | -
rxn03108_c0: ATP:4-amino-2-methyl-5-phosphomethylpyrimidine phosphotransferase | ATP + H+ + 4-Amino-5-phosphomethyl-2-methylpyrimidine ⇌ ADP + 4-Amino-2-methyl-5-diphosphomethylpyrimidine | cytosol | 2.7.4.7 | UP17_RS06435 | -
rxn02305_c0: 2-methyl-4-amino-5-hydroxymethylpyrimidine-diphosphate:4-methyl-5-(2-phosphoethyl)-thiazole 2-methyl-4-aminopyridine-5-methenyltransferase | 4-Methyl-5--2-phosphoethyl-thiazole + 4-Amino-2-methyl-5-diphosphomethylpyrimidine ⇌ PPi + Thiamine phosphate | cytosol | 2.5.1.3 | UP17_RS06425 and UP17_RS10575 | -
rxn03075_c0: ATP:4-methyl-5-(2-hydroxyethyl)-thiazole 2-phosphotransferase | ATP + 4-Methyl-5--2-hydroxyethyl-thiazole ⇌ ADP + H+ + 4-Methyl-5--2-phosphoethyl-thiazole | cytosol | 2.7.1.50 | UP17_RS06430 | -
rxn03909_c0: 1-Deoxy-D-xylulose-5-phosphate pyruvate-lyase (carboxylating) | Pyruvate + H+ + Glyceraldehyde3-phosphate → CO2 + 1-deoxy-D-xylulose5-phosphate | cytosol | 2.2.1.7 | UP17_RS16085 | -

Genes: UP17_RS06425, UP17_RS10575, UP17_RS06435, UP17_RS10580, UP17_RS07530, UP17_RS06445, UP17_RS10555, UP17_RS16085, UP17_RS06430